# Cardiolipin Biosynthesis CL(16:0/18:1(9Z)/22:6(4Z,7Z,10Z,13Z,16Z,19Z)/18:1(11Z)) (SMP0027258, PW028135)

Organism: Homo sapiens
Category: Metabolite Pathway / Metabolic

## Description
Cardiolipin (CL) is an important component of the inner mitochondrial membrane where it constitutes about 20% of the total lipid composition. It is essential for the optimal function of numerous enzymes that are involved in mitochondrial energy metabolism. (Wikipedia) Cardiolipin biosynthesis occurs mainly in the mitochondria, but there also exists an alternative synthesis route for CDP-diacylglycerol that takes place in the endoplasmic reticulum. This second route may supplement this pathway. All membrane-localized enzymes are coloured dark green in the image. First, dihydroxyacetone phosphate (or glycerone phosphate) from glycolysis is used by the cytosolic enzyme glycerol-3-phosphate dehydrogenase [NAD(+)] to synthesize sn-glycerol 3-phosphate. Second, the mitochondrial outer membrane enzyme glycerol-3-phosphate acyltransferase esterifies an acyl-group to the sn-1 position of sn-glycerol 3-phosphate to form 1-acyl-sn-glycerol 3-phosphate (lysophosphatidic acid or LPA). Third, the enzyme 1-acyl-sn-glycerol-3-phosphate acyltransferase converts LPA into phosphatidic acid (PA or 1,2-diacyl-sn-glycerol 3-phosphate) by esterifying an acyl-group to the sn-2 position of the glycerol backbone. PA is then transferred to the inner mitochondrial membrane to continue cardiolipin synthesis. Fourth, magnesium-dependent phosphatidate cytidylyltransferase catalyzes the conversion of PA into CDP-diacylglycerol. Fifth, CDP-diacylglycerol--glycerol-3-phosphate 3-phosphatidyltransferase synthesizes phosphatidylglycerophosphate (PGP). Sixth, phosphatidylglycerophosphatase and protein-tyrosine phosphatase dephosphorylates PGP to form phosphatidylglycerol (PG). Last, cardiolipin synthase catalyzes the synthesis of cardiolipin by transferring a phosphatidyl group from a second CDP-diacylglycerol to PG. It requires a divalent metal cation cofactor.

## Reactions
1. NADH + Dihydroxyacetone phosphate + Hydrogen Ion => NAD + Glycerol 3-phosphate; catalysed by Glycerol-3-phosphate dehydrogenase [NAD(+)], cytoplasmic (GPD1)
2. Palmityl-CoA + Glycerol 3-phosphate => Coenzyme A + LPA(16:0/0:0); catalysed by Glycerol-3-phosphate acyltransferase 1, mitochondrial (GPAM)
3. Oleoyl-CoA + LPA(16:0/0:0) => Coenzyme A + PA(16:0/18:1(9Z)); catalysed by 1-acyl-sn-glycerol-3-phosphate acyltransferase epsilon (AGPAT5)
4. PA(16:0/18:1(9Z)) + Cytidine triphosphate => CDP-DG(16:0/18:1(9Z)) + Pyrophosphate; catalysed by Phosphatidate cytidylyltransferase 2 (CDS2); EC 2.7.7.41
5. CDP-DG(16:0/18:1(9Z)) + Glycerol 3-phosphate => Cytidine monophosphate + PGP(16:0/18:1(9Z)); catalysed by CDP-diacylglycerol--glycerol-3-phosphate 3-phosphatidyltransferase, mitochondrial (PGS1); EC 2.7.8.5
6. Water + PGP(16:0/18:1(9Z)) => PG(16:0/18:1(9Z)) + Phosphate; catalysed by Phosphatidylglycerophosphatase and protein-tyrosine phosphatase 1 (PTPMT1)
7. CDP-DG(22:6(4Z,7Z,10Z,13Z,16Z,19Z)/18:1(11Z)) + PG(16:0/18:1(9Z)) => Cytidine monophosphate + CL(16:0/18:1(9Z)/22:6(4Z,7Z,10Z,13Z,16Z,19Z)/18:1(11Z)); catalysed by Cardiolipin synthase (CRLS1)

## Linked pathways
Glycolysis via Dihydroxyacetone phosphate

## Proteins
Phosphatidate cytidylyltransferase 2 (CDS2, O95674); Cardiolipin synthase (CRLS1, Q9UJA2); CDP-diacylglycerol--glycerol-3-phosphate 3-phosphatidyltransferase, mitochondrial (PGS1, Q32NB8); Glycerol-3-phosphate acyltransferase 1, mitochondrial (GPAM, Q9HCL2); Glycerol-3-phosphate dehydrogenase [NAD(+)], cytoplasmic (GPD1, P21695); Phosphatidylglycerophosphatase and protein-tyrosine phosphatase 1 (PTPMT1, Q8WUK0); 1-acyl-sn-glycerol-3-phosphate acyltransferase epsilon (AGPAT5, Q9NUQ2)

## Metabolites
CDP-DG(16:0/18:1(9Z)); CDP-DG(22:6(4Z,7Z,10Z,13Z,16Z,19Z)/18:1(11Z)); CL(16:0/18:1(9Z)/22:6(4Z,7Z,10Z,13Z,16Z,19Z)/18:1(11Z)); Coenzyme A; Cytidine monophosphate; Cytidine triphosphate; Dihydroxyacetone phosphate; Glycerol 3-phosphate; Hydrogen Ion; LPA(16:0/0:0); NAD; NADH; Oleoyl-CoA; PA(16:0/18:1(9Z)); PG(16:0/18:1(9Z)); PGP(16:0/18:1(9Z)); Palmityl-CoA; Phosphate; Pyrophosphate; Water

## References
PMID 16678169, PMID 21173190, PMID 22409430, PMID 18238778, PMID 16460752, PMID 24549054, PMID 7772607, PMID 14702039, PMID 17974005